lipid IVA biosynthesis (P. gingivalis) in Antarctobacter heliothermus
Subsystem of Antarctobacter_heliothermus (AuReMe/HoloInteract), a genome-scale metabolic model of Antarctobacter heliothermus. It holds 8 reactions and 6 genes.
The model file names no subsystems; reactions are grouped by the subsystem or pathway that their identifiers have in BiGG, VMH, KEGG or MetaCyc, so a group may be only a fragment of its pathway.

- (3R)-3-hydroxyhexadecanoyl-[acp] + UDP-N-acetyl-α-D-glucosamine => UDP-3-O-[(3R)-3-hydroxyhexanoyl]-N-acetyl-α-D-glucosamine + a soluble [acyl-carrier protein] in the cytosol. RXN-22246, encoded by BSI__Pflu_U_BE1__k141_123684_14.
- UDP-3-O-[(3R)-3-hydroxyhexanoyl]-N-acetyl-α-D-glucosamine + H2O => UDP-3-O-[(3R)-3-hydroxy-hexadecanoyl]-α-D-glucosamine + acetate in the cytosol. RXN-22247, encoded by BSI__Pflu_U_BE1__k141_17666_2.
- a (3R)-3-hydroxy-15-methylhexanoyl-[acp] + UDP-3-O-[(3R)-3-hydroxy-hexadecanoyl]-α-D-glucosamine => UDP-2-N-[(3R)-3-hydroxy-16-methylhexadecanoyl]-3-O-[(3R)-3-hydroxyhexadecanoyl]-α-D-glucosamine + a soluble [acyl-carrier protein] + H+ in the cytosol. RXN-22245, encoded by BSI__Pflu_U_BE1__k141_33934_3.
- UDP-N-acetyl-α-D-glucosamine + a (3R)-3-hydroxy-13-methyltetradecanoyl-[acp] => UDP-3-O-[(3R)-3-hydroxy-13-methyltetradecanoyl]-N-acetyl-α-D-glucosamine + a soluble [acyl-carrier protein] in the cytosol. RXN-22244, encoded by BSI__Pflu_U_BE1__k141_123684_14.
- UDP-3-O-[(3R)-3-hydroxy-13-methyltetradecanoyl]-N-acetyl-α-D-glucosamine + H2O => UDP-3-O-[(3R)-3-hydroxy-13-methyltetradecanoyl]-α-D-glucosamine + acetate in the cytosol. RXN-22242, encoded by BSI__Pflu_U_BE1__k141_17666_2.
- a (3R)-3-hydroxy-15-methylhexanoyl-[acp] + UDP-3-O-[(3R)-3-hydroxy-13-methyltetradecanoyl]-α-D-glucosamine => UDP-2-N-[(3R)-3-hydroxy-15-methylhexadecanoyl]-3-O-[(3R)-3-hydroxy-13-methyltetradecanoyl]-α-D-glucosamine + a soluble [acyl-carrier protein] + H+ in the cytosol. RXN-22241, encoded by BSI__Pflu_U_BE1__k141_33934_3.
- lipid X (P. gingivalis) + UDP-2-N-[(3R)-3-hydroxy-15-methylhexadecanoyl]-3-O-[(3R)-3-hydroxy-13-methyltetradecanoyl]-α-D-glucosamine => lipid A disaccharide (P. gingivalis) + UDP + H+ in the cytosol. RXN-22237, encoded by (BSI__Pflu_U_BE1__k141_61608_10) or (BSI__Pflu_U_BE1__k141_123684_16).
- lipid A disaccharide (P. gingivalis) + ATP => lipid IVA (P. gingivalis) + ADP + H+ in the cytosol. RXN-22238, encoded by BSI__Pflu_U_BE1__k141_143667_3.